# Cardiolipin Biosynthesis CL(16:1(9Z)/16:0/16:0/16:1(9Z)) (SMP0209550)

Organism: Homo sapiens
Category: Metabolite Pathway / Metabolic

## Description
Cardiolipin (CL) is an important component of the inner mitochondrial membrane where it constitutes about 20% of the total lipid composition. It is essential for the optimal function of numerous enzymes that are involved in mitochondrial energy metabolism (Wikipedia). Cardiolipin biosynthesis occurs mainly in the mitochondria, but there also exists an alternative synthesis route for CDP-diacylglycerol that takes place in the endoplasmic reticulum. This second route may supplement this pathway. All membrane-localized enzymes are coloured dark green in the image. First, dihydroxyacetone phosphate (or glycerone phosphate) from glycolysis is used by the cytosolic enzyme glycerol-3-phosphate dehydrogenase [NAD(+)] to synthesize sn-glycerol 3-phosphate. Second, the mitochondrial outer membrane enzyme glycerol-3-phosphate acyltransferase esterifies an acyl-group to the sn-1 position of sn-glycerol 3-phosphate to form 1-acyl-sn-glycerol 3-phosphate (lysophosphatidic acid or LPA). Third, the enzyme 1-acyl-sn-glycerol-3-phosphate acyltransferase converts LPA into phosphatidic acid (PA or 1,2-diacyl-sn-glycerol 3-phosphate) by esterifying an acyl-group to the sn-2 position of the glycerol backbone. PA is then transferred to the inner mitochondrial membrane to continue cardiolipin synthesis. Fourth, magnesium-dependent phosphatidate cytidylyltransferase catalyzes the conversion of PA into CDP-diacylglycerol. Fifth, CDP-diacylglycerol--glycerol-3-phosphate 3-phosphatidyltransferase synthesizes phosphatidylglycerophosphate (PGP). Sixth, phosphatidylglycerophosphatase and protein-tyrosine phosphatase dephosphorylates PGP to form phosphatidylglycerol (PG). Last, cardiolipin synthase catalyzes the synthesis of cardiolipin by transferring a phosphatidyl group from a second CDP-diacylglycerol to PG. It requires a divalent metal cation cofactor.

## Proteins
Glycerol-3-phosphate dehydrogenase [NAD(+)], cytoplasmic (GPD1, P21695); 1-Acyl-sn-glycerol-3-phosphate acyltransferase epsilon (AGPAT5, Q9NUQ2); Phosphatidate cytidylyltransferase 2 (CDS2, O95674); CDP-diacylglycerol--glycerol-3-phosphate 3-phosphatidyltransferase, mitochondrial (PGS1, Q32NB8); Phosphatidylglycerophosphatase and protein-tyrosine phosphatase 1 (PTPMT1, Q8WUK0); Cardiolipin synthase (CRLS1, Q9UJA2); Glycerol-3-phosphate acyltransferase

## Genes in the diagram
GPAM

## Metabolites
CDP-DG(16:0/16:1(9Z)); CDP-DG(16:1(9Z)/16:0); CL(16:1(9Z)/16:0/16:0/16:1(9Z)); Coenzyme A; Cytidine monophosphate; Cytidine triphosphate; Dihydroxyacetone phosphate; Glycerol 3-phosphate; Hydrogen Ion; LysoPA(16:1(9Z)/0:0); NAD; NADH; PA(16:1(9Z)/16:0); PG(16:0/16:0); PGP(16:1(9Z)/16:0); Phosphate; Pyrophosphate; Water

## Reactions among these elements
1. Cytidine triphosphate + PA(16:1(9Z)/16:0) => Pyrophosphate + CDP-DG(16:1(9Z)/16:0); catalysed by Phosphatidate cytidylyltransferase 2 (CDS2)
2. Dihydroxyacetone phosphate + NADH => Glycerol 3-phosphate + NAD; catalysed by Glycerol-3-phosphate dehydrogenase [NAD(+)], cytoplasmic (GPD1)
3. CDP-DG(16:1(9Z)/16:0) + Glycerol 3-phosphate => PGP(16:1(9Z)/16:0) + Cytidine monophosphate; catalysed by CDP-diacylglycerol--glycerol-3-phosphate 3-phosphatidyltransferase, mitochondrial (PGS1)

## References
PMID 16678169, PMID 21173190, PMID 22409430, PMID 18238778, PMID 24549054, PMID 7772607, PMID 14702039, PMID 17974005